# Fatty acid metabolism - Pelagibacterium halotolerans
KEGG pathway phl01212
Organism: Pelagibacterium halotolerans (Prokaryotes > Bacteria > Alphaproteobacteria > Pelagibacterium)
The steps and any description are KEGG's general ones. This genome's genes are matched to them by orthology.
Class: Pathway map

[Fatty acid biosynthesis, elongation (module M00083, complete in this genome)]
1. Acetyl-[acyl-carrier protein] + Malonyl-[acyl-carrier protein] => Acetoacetyl-[acp]. Acetyl-[acyl-carrier protein] + Malonyl-[acyl-carrier protein] <=> Acetoacetyl-[acp] + CO2 + Acyl-carrier protein (R04355, EC 2.3.1.179, 2.3.1.41). Catalysed by 3-oxoacyl-[acyl-carrier-protein] synthase I: KKY_3430; 3-oxoacyl-[acyl-carrier-protein] synthase II: KKY_1016, KKY_1839.
2. Acetoacetyl-[acp] => (3R)-3-Hydroxybutanoyl-[acyl-carrier protein]. (3R)-3-Hydroxybutanoyl-[acyl-carrier protein] + NADP+ <=> Acetoacetyl-[acp] + NADPH + H+ (R04533, EC 1.1.1.100). Catalysed by 3-oxoacyl-[acyl-carrier protein] reductase: KKY_1014, KKY_2569, KKY_3839, KKY_3848, KKY_p1.
3. (3R)-3-Hydroxybutanoyl-[acyl-carrier protein] => But-2-enoyl-[acyl-carrier protein]. (3R)-3-Hydroxybutanoyl-[acyl-carrier protein] <=> But-2-enoyl-[acyl-carrier protein] + H2O (R04428, EC 4.2.1.59). Catalysed by 3-hydroxyacyl-[acyl-carrier protein] dehydratase / trans-2-decenoyl-[acyl-carrier protein] isomerase: KKY_3431; 3-hydroxyacyl-[acyl-carrier-protein] dehydratase: KKY_1345.
4. But-2-enoyl-[acyl-carrier protein] => Butyryl-[acp]. Butyryl-[acp] + NAD+ <=> But-2-enoyl-[acyl-carrier protein] + NADH + H+ (R04429, EC 1.3.1.9). Catalysed by enoyl-[acyl-carrier protein] reductase I: KKY_583. Alternatively: Butyryl-[acp] + NADP+ <=> But-2-enoyl-[acyl-carrier protein] + NADPH + H+ (R04430, EC 1.3.1.10). Catalysed by enoyl-[acyl-carrier protein] reductase I: KKY_583.
5. Butyryl-[acp] + Malonyl-[acyl-carrier protein] => 3-Oxohexanoyl-[acp]. Butyryl-[acp] + Malonyl-[acyl-carrier protein] <=> 3-Oxohexanoyl-[acp] + CO2 + Acyl-carrier protein (R04952, EC 2.3.1.179, 2.3.1.41). Catalysed by 3-oxoacyl-[acyl-carrier-protein] synthase I: KKY_3430; 3-oxoacyl-[acyl-carrier-protein] synthase II: KKY_1016, KKY_1839.
6. 3-Oxohexanoyl-[acp] => (3R)-3-Hydroxyhexanoyl-[acyl-carrier protein]. (3R)-3-Hydroxyhexanoyl-[acyl-carrier protein] + NADP+ <=> 3-Oxohexanoyl-[acp] + NADPH + H+ (R04953, EC 1.1.1.100). Catalysed by 3-oxoacyl-[acyl-carrier protein] reductase: KKY_1014, KKY_2569, KKY_3839, KKY_3848, KKY_p1.
7. (3R)-3-Hydroxyhexanoyl-[acyl-carrier protein] => trans-Hex-2-enoyl-[acp]. (3R)-3-Hydroxyhexanoyl-[acyl-carrier protein] <=> trans-Hex-2-enoyl-[acp] + H2O (R04954, EC 4.2.1.59). Catalysed by 3-hydroxyacyl-[acyl-carrier protein] dehydratase / trans-2-decenoyl-[acyl-carrier protein] isomerase: KKY_3431; 3-hydroxyacyl-[acyl-carrier-protein] dehydratase: KKY_1345.
8. trans-Hex-2-enoyl-[acp] => Hexanoyl-[acp]. Hexanoyl-[acp] + NAD+ <=> trans-Hex-2-enoyl-[acp] + NADH + H+ (R04955, EC 1.3.1.9). Catalysed by enoyl-[acyl-carrier protein] reductase I: KKY_583. Alternatively: Hexanoyl-[acp] + NADP+ <=> trans-Hex-2-enoyl-[acp] + NADPH + H+ (R04956, EC 1.3.1.10). Catalysed by enoyl-[acyl-carrier protein] reductase I: KKY_583.
9. Hexanoyl-[acp] + Malonyl-[acyl-carrier protein] => 3-Oxooctanoyl-[acp]. Hexanoyl-[acp] + Malonyl-[acyl-carrier protein] <=> 3-Oxooctanoyl-[acp] + CO2 + Acyl-carrier protein (R04957, EC 2.3.1.179, 2.3.1.41). Catalysed by 3-oxoacyl-[acyl-carrier-protein] synthase I: KKY_3430; 3-oxoacyl-[acyl-carrier-protein] synthase II: KKY_1016, KKY_1839.
10. 3-Oxooctanoyl-[acp] => (3R)-3-Hydroxyoctanoyl-[acyl-carrier protein]. (3R)-3-Hydroxyoctanoyl-[acyl-carrier protein] + NADP+ <=> 3-Oxooctanoyl-[acp] + NADPH + H+ (R04536, EC 1.1.1.100). Catalysed by 3-oxoacyl-[acyl-carrier protein] reductase: KKY_1014, KKY_2569, KKY_3839, KKY_3848, KKY_p1.
11. (3R)-3-Hydroxyoctanoyl-[acyl-carrier protein] => trans-Oct-2-enoyl-[acp]. (3R)-3-Hydroxyoctanoyl-[acyl-carrier protein] <=> trans-Oct-2-enoyl-[acp] + H2O (R04537, EC 4.2.1.59). Catalysed by 3-hydroxyacyl-[acyl-carrier protein] dehydratase / trans-2-decenoyl-[acyl-carrier protein] isomerase: KKY_3431; 3-hydroxyacyl-[acyl-carrier-protein] dehydratase: KKY_1345.
12. trans-Oct-2-enoyl-[acp] => Octanoyl-[acp]. Octanoyl-[acp] + NAD+ <=> trans-Oct-2-enoyl-[acp] + NADH + H+ (R04958, EC 1.3.1.9). Catalysed by enoyl-[acyl-carrier protein] reductase I: KKY_583. Alternatively: Octanoyl-[acp] + NADP+ <=> trans-Oct-2-enoyl-[acp] + NADPH + H+ (R04959, EC 1.3.1.10). Catalysed by enoyl-[acyl-carrier protein] reductase I: KKY_583.
13. Octanoyl-[acp] + Malonyl-[acyl-carrier protein] => 3-Oxodecanoyl-[acp]. Octanoyl-[acp] + Malonyl-[acyl-carrier protein] <=> 3-Oxodecanoyl-[acp] + CO2 + Acyl-carrier protein (R04960, EC 2.3.1.179, 2.3.1.41). Catalysed by 3-oxoacyl-[acyl-carrier-protein] synthase I: KKY_3430; 3-oxoacyl-[acyl-carrier-protein] synthase II: KKY_1016, KKY_1839.
14. 3-Oxodecanoyl-[acp] => (3R)-3-Hydroxydecanoyl-[acyl-carrier protein]. (3R)-3-Hydroxydecanoyl-[acyl-carrier protein] + NADP+ <=> 3-Oxodecanoyl-[acp] + NADPH (R04534, EC 1.1.1.100). Catalysed by 3-oxoacyl-[acyl-carrier protein] reductase: KKY_1014, KKY_2569, KKY_3839, KKY_3848, KKY_p1.
15. (3R)-3-Hydroxydecanoyl-[acyl-carrier protein] => trans-Dec-2-enoyl-[acp]. (3R)-3-Hydroxydecanoyl-[acyl-carrier protein] <=> trans-Dec-2-enoyl-[acp] + H2O (R04535, EC 4.2.1.59). Catalysed by 3-hydroxyacyl-[acyl-carrier protein] dehydratase / trans-2-decenoyl-[acyl-carrier protein] isomerase: KKY_3431; 3-hydroxyacyl-[acyl-carrier-protein] dehydratase: KKY_1345.
16. trans-Dec-2-enoyl-[acp] => Decanoyl-[acp]. Decanoyl-[acp] + NAD+ <=> trans-Dec-2-enoyl-[acp] + NADH + H+ (R04961, EC 1.3.1.9). Catalysed by enoyl-[acyl-carrier protein] reductase I: KKY_583. Alternatively: Decanoyl-[acp] + NADP+ <=> trans-Dec-2-enoyl-[acp] + NADPH + H+ (R04962, EC 1.3.1.10). Catalysed by enoyl-[acyl-carrier protein] reductase I: KKY_583.
17. Decanoyl-[acp] + Malonyl-[acyl-carrier protein] => 3-Oxododecanoyl-[acp]. Decanoyl-[acp] + Malonyl-[acyl-carrier protein] <=> 3-Oxododecanoyl-[acp] + CO2 + Acyl-carrier protein (R04963, EC 2.3.1.179, 2.3.1.41). Catalysed by 3-oxoacyl-[acyl-carrier-protein] synthase I: KKY_3430; 3-oxoacyl-[acyl-carrier-protein] synthase II: KKY_1016, KKY_1839.
18. 3-Oxododecanoyl-[acp] => (3R)-3-Hydroxydodecanoyl-[acyl-carrier protein]. (3R)-3-Hydroxydodecanoyl-[acyl-carrier protein] + NADP+ <=> 3-Oxododecanoyl-[acp] + NADPH + H+ (R04964, EC 1.1.1.100). Catalysed by 3-oxoacyl-[acyl-carrier protein] reductase: KKY_1014, KKY_2569, KKY_3839, KKY_3848, KKY_p1.
19. (3R)-3-Hydroxydodecanoyl-[acyl-carrier protein] => trans-Dodec-2-enoyl-[acp]. (3R)-3-Hydroxydodecanoyl-[acyl-carrier protein] <=> trans-Dodec-2-enoyl-[acp] + H2O (R04965, EC 4.2.1.59). Catalysed by 3-hydroxyacyl-[acyl-carrier protein] dehydratase / trans-2-decenoyl-[acyl-carrier protein] isomerase: KKY_3431; 3-hydroxyacyl-[acyl-carrier-protein] dehydratase: KKY_1345.
20. trans-Dodec-2-enoyl-[acp] => Dodecanoyl-[acyl-carrier protein]. Dodecanoyl-[acyl-carrier protein] + NAD+ <=> trans-Dodec-2-enoyl-[acp] + NADH + H+ (R04724, EC 1.3.1.9). Catalysed by enoyl-[acyl-carrier protein] reductase I: KKY_583. Alternatively: Dodecanoyl-[acyl-carrier protein] + NADP+ <=> trans-Dodec-2-enoyl-[acp] + NADPH + H+ (R04725, EC 1.3.1.10). Catalysed by enoyl-[acyl-carrier protein] reductase I: KKY_583.
21. Dodecanoyl-[acyl-carrier protein] + Malonyl-[acyl-carrier protein] => 3-Oxotetradecanoyl-[acp]. Dodecanoyl-[acyl-carrier protein] + Malonyl-[acyl-carrier protein] <=> 3-Oxotetradecanoyl-[acp] + CO2 + Acyl-carrier protein (R04726, EC 2.3.1.179, 2.3.1.41). Catalysed by 3-oxoacyl-[acyl-carrier-protein] synthase I: KKY_3430; 3-oxoacyl-[acyl-carrier-protein] synthase II: KKY_1016, KKY_1839.
22. 3-Oxotetradecanoyl-[acp] => (3R)-3-Hydroxytetradecanoyl-[acyl-carrier protein]. (3R)-3-Hydroxytetradecanoyl-[acyl-carrier protein] + NADP+ <=> 3-Oxotetradecanoyl-[acp] + NADPH + H+ (R04566, EC 1.1.1.100). Catalysed by 3-oxoacyl-[acyl-carrier protein] reductase: KKY_1014, KKY_2569, KKY_3839, KKY_3848, KKY_p1.
23. (3R)-3-Hydroxytetradecanoyl-[acyl-carrier protein] => trans-Tetradec-2-enoyl-[acp]. (3R)-3-Hydroxytetradecanoyl-[acyl-carrier protein] <=> trans-Tetradec-2-enoyl-[acp] + H2O (R04568, EC 4.2.1.59). Catalysed by 3-hydroxyacyl-[acyl-carrier protein] dehydratase / trans-2-decenoyl-[acyl-carrier protein] isomerase: KKY_3431; 3-hydroxyacyl-[acyl-carrier-protein] dehydratase: KKY_1345.
24. trans-Tetradec-2-enoyl-[acp] => Tetradecanoyl-[acp]. Tetradecanoyl-[acp] + NAD+ <=> trans-Tetradec-2-enoyl-[acp] + NADH + H+ (R04966, EC 1.3.1.9). Catalysed by enoyl-[acyl-carrier protein] reductase I: KKY_583. Alternatively: Tetradecanoyl-[acp] + NADP+ <=> trans-Tetradec-2-enoyl-[acp] + NADPH + H+ (R04967, EC 1.3.1.10). Catalysed by enoyl-[acyl-carrier protein] reductase I: KKY_583.
25. Tetradecanoyl-[acp] + Malonyl-[acyl-carrier protein] => 3-Oxohexadecanoyl-[acp]. Tetradecanoyl-[acp] + Malonyl-[acyl-carrier protein] <=> 3-Oxohexadecanoyl-[acp] + CO2 + Acyl-carrier protein (R04968, EC 2.3.1.179, 2.3.1.41). Catalysed by 3-oxoacyl-[acyl-carrier-protein] synthase I: KKY_3430; 3-oxoacyl-[acyl-carrier-protein] synthase II: KKY_1016, KKY_1839.
26. 3-Oxohexadecanoyl-[acp] => (3R)-3-Hydroxypalmitoyl-[acyl-carrier protein]. (3R)-3-Hydroxypalmitoyl-[acyl-carrier protein] + NADP+ <=> 3-Oxohexadecanoyl-[acp] + NADPH + H+ (R04543, EC 1.1.1.100). Catalysed by 3-oxoacyl-[acyl-carrier protein] reductase: KKY_1014, KKY_2569, KKY_3839, KKY_3848, KKY_p1.
27. (3R)-3-Hydroxypalmitoyl-[acyl-carrier protein] => trans-Hexadec-2-enoyl-[acp]. (3R)-3-Hydroxypalmitoyl-[acyl-carrier protein] <=> trans-Hexadec-2-enoyl-[acp] + H2O (R04544, EC 4.2.1.59). Catalysed by 3-hydroxyacyl-[acyl-carrier protein] dehydratase / trans-2-decenoyl-[acyl-carrier protein] isomerase: KKY_3431; 3-hydroxyacyl-[acyl-carrier-protein] dehydratase: KKY_1345.
28. trans-Hexadec-2-enoyl-[acp] => Hexadecanoyl-[acp]. Hexadecanoyl-[acp] + NAD+ <=> trans-Hexadec-2-enoyl-[acp] + NADH + H+ (R04969, EC 1.3.1.9). Catalysed by enoyl-[acyl-carrier protein] reductase I: KKY_583. Alternatively: Hexadecanoyl-[acp] + NADP+ <=> trans-Hexadec-2-enoyl-[acp] + NADPH + H+ (R04970, EC 1.3.1.10). Catalysed by enoyl-[acyl-carrier protein] reductase I: KKY_583.

[Fatty acid biosynthesis, initiation (module M00082, complete in this genome)]
1. Acetyl-CoA => Malonyl-CoA. ATP + Acetyl-CoA + HCO3- <=> ADP + Orthophosphate + Malonyl-CoA (R00742, EC 6.4.1.2). Catalysed by acetyl-CoA carboxylase, biotin carboxylase subunit: KKY_1554; acetyl-CoA carboxylase carboxyl transferase subunit alpha: KKY_2915; acetyl-CoA carboxylase carboxyl transferase subunit beta: KKY_3497; acetyl-CoA carboxylase biotin carboxyl carrier protein: KKY_1553.
2. Malonyl-CoA => Malonyl-[acyl-carrier protein]. Malonyl-CoA + Acyl-carrier protein <=> CoA + Malonyl-[acyl-carrier protein] (R01626, EC 2.3.1.39). Catalysed by [acyl-carrier-protein] S-malonyltransferase: KKY_1013.
3. From the substrate of step 1: Acetyl-CoA => Acetyl-[acyl-carrier protein]. Reaction R01624. No gene is listed for this step.
4. Acetyl-[acyl-carrier protein] + Malonyl-[acyl-carrier protein] => Acetoacetyl-[acp]. Reaction R04355 (KKY_3430, KKY_1016, KKY_1839), as in step 1 of module M00083.
- Alternative to steps 3-4: Acetyl-CoA + Malonyl-[acyl-carrier protein] => Acetoacetyl-[acp]. Acetyl-CoA + Malonyl-[acyl-carrier protein] <=> Acetoacetyl-[acp] + CoA + CO2 (R10707, EC 2.3.1.180). Catalysed by 3-oxoacyl-[acyl-carrier-protein] synthase III: KKY_1134.

[beta-Oxidation (module M00087, partly present)]
1. Palmitoyl-CoA => trans-Hexadec-2-enoyl-CoA. Palmitoyl-CoA + FAD <=> trans-Hexadec-2-enoyl-CoA + FADH2 (R01279, EC 1.3.99.-). Catalysed by acyl-CoA dehydrogenase: KKY_2526.
2. trans-Hexadec-2-enoyl-CoA <=> (S)-3-Hydroxyhexadecanoyl-CoA. (S)-3-Hydroxyhexadecanoyl-CoA <=> trans-Hexadec-2-enoyl-CoA + H2O (R04738, EC 4.2.1.17). Catalysed by 3-hydroxyacyl-CoA dehydrogenase / enoyl-CoA hydratase / 3-hydroxybutyryl-CoA epimerase: KKY_2525.
3. (S)-3-Hydroxyhexadecanoyl-CoA <=> 3-Oxopalmitoyl-CoA. (S)-3-Hydroxyhexadecanoyl-CoA + NAD+ <=> 3-Oxopalmitoyl-CoA + NADH + H+ (R04737, EC 1.1.1.35). Catalysed by 3-hydroxyacyl-CoA dehydrogenase / enoyl-CoA hydratase / 3-hydroxybutyryl-CoA epimerase: KKY_2525.
4. 3-Oxopalmitoyl-CoA <=> Tetradecanoyl-CoA + Acetyl-CoA. Reaction R03991. No gene is listed for this step.
5. Tetradecanoyl-CoA => trans-Tetradec-2-enoyl-CoA. Tetradecanoyl-CoA + FAD <=> trans-Tetradec-2-enoyl-CoA + FADH2 (R03990, EC 1.3.99.-). Catalysed by acyl-CoA dehydrogenase: KKY_2526.
6. trans-Tetradec-2-enoyl-CoA <=> (S)-3-Hydroxytetradecanoyl-CoA. (S)-3-Hydroxytetradecanoyl-CoA <=> trans-Tetradec-2-enoyl-CoA + H2O (R04740, EC 4.2.1.17). Catalysed by 3-hydroxyacyl-CoA dehydrogenase / enoyl-CoA hydratase / 3-hydroxybutyryl-CoA epimerase: KKY_2525.
7. (S)-3-Hydroxytetradecanoyl-CoA <=> 3-Oxotetradecanoyl-CoA. (S)-3-Hydroxytetradecanoyl-CoA + NAD+ <=> 3-Oxotetradecanoyl-CoA + NADH (R04739, EC 1.1.1.35). Catalysed by 3-hydroxyacyl-CoA dehydrogenase / enoyl-CoA hydratase / 3-hydroxybutyryl-CoA epimerase: KKY_2525.
8. 3-Oxotetradecanoyl-CoA <=> Lauroyl-CoA + Acetyl-CoA. Reaction R03858. No gene is listed for this step.
9. Lauroyl-CoA => 2-trans-Dodecenoyl-CoA. Lauroyl-CoA + FAD <=> 2-trans-Dodecenoyl-CoA + FADH2 (R03857, EC 1.3.99.-). Catalysed by acyl-CoA dehydrogenase: KKY_2526.
10. 2-trans-Dodecenoyl-CoA <=> (S)-3-Hydroxydodecanoyl-CoA. (S)-3-Hydroxydodecanoyl-CoA <=> 2-trans-Dodecenoyl-CoA + H2O (R04170, EC 4.2.1.17). Catalysed by 3-hydroxyacyl-CoA dehydrogenase / enoyl-CoA hydratase / 3-hydroxybutyryl-CoA epimerase: KKY_2525.
11. (S)-3-Hydroxydodecanoyl-CoA <=> 3-Oxododecanoyl-CoA. (S)-3-Hydroxydodecanoyl-CoA + NAD+ <=> 3-Oxododecanoyl-CoA + NADH + H+ (R04741, EC 1.1.1.35). Catalysed by 3-hydroxyacyl-CoA dehydrogenase / enoyl-CoA hydratase / 3-hydroxybutyryl-CoA epimerase: KKY_2525.
12. 3-Oxododecanoyl-CoA <=> Decanoyl-CoA + Acetyl-CoA. Reaction R04742. No gene is listed for this step.
13. Decanoyl-CoA => trans-Dec-2-enoyl-CoA. Decanoyl-CoA + FAD <=> trans-Dec-2-enoyl-CoA + FADH2 (R04754, EC 1.3.99.-). Catalysed by acyl-CoA dehydrogenase: KKY_2526.
14. trans-Dec-2-enoyl-CoA <=> (S)-Hydroxydecanoyl-CoA. (S)-Hydroxydecanoyl-CoA <=> trans-Dec-2-enoyl-CoA + H2O (R04744, EC 4.2.1.17). Catalysed by 3-hydroxyacyl-CoA dehydrogenase / enoyl-CoA hydratase / 3-hydroxybutyryl-CoA epimerase: KKY_2525.
15. (S)-Hydroxydecanoyl-CoA <=> 3-Oxodecanoyl-CoA. Reaction R04743. No gene is listed for this step.
16. 3-Oxodecanoyl-CoA <=> Octanoyl-CoA + Acetyl-CoA. Reaction R03778. No gene is listed for this step.
17. Octanoyl-CoA => trans-Oct-2-enoyl-CoA. Octanoyl-CoA + FAD <=> trans-Oct-2-enoyl-CoA + FADH2 (R03777, EC 1.3.99.-). Catalysed by acyl-CoA dehydrogenase: KKY_2526.
18. trans-Oct-2-enoyl-CoA <=> (S)-3-Hydroxyoctanoyl-CoA. (S)-3-Hydroxyoctanoyl-CoA <=> trans-Oct-2-enoyl-CoA + H2O (R04746, EC 4.2.1.17). Catalysed by 3-hydroxyacyl-CoA dehydrogenase / enoyl-CoA hydratase / 3-hydroxybutyryl-CoA epimerase: KKY_2525.
19. (S)-3-Hydroxyoctanoyl-CoA <=> 3-Oxooctanoyl-CoA. (S)-3-Hydroxyoctanoyl-CoA + NAD+ <=> 3-Oxooctanoyl-CoA + NADH + H+ (R04745, EC 1.1.1.35). Catalysed by 3-hydroxyacyl-CoA dehydrogenase / enoyl-CoA hydratase / 3-hydroxybutyryl-CoA epimerase: KKY_2525.
20. 3-Oxooctanoyl-CoA <=> Hexanoyl-CoA + Acetyl-CoA. Reaction R04747. No gene is listed for this step.
21. Hexanoyl-CoA => trans-Hex-2-enoyl-CoA. Hexanoyl-CoA + FAD <=> trans-Hex-2-enoyl-CoA + FADH2 (R04751, EC 1.3.99.-). Catalysed by acyl-CoA dehydrogenase: KKY_2526.
22. trans-Hex-2-enoyl-CoA <=> (S)-Hydroxyhexanoyl-CoA. (S)-Hydroxyhexanoyl-CoA <=> trans-Hex-2-enoyl-CoA + H2O (R04749, EC 4.2.1.17). Catalysed by 3-hydroxyacyl-CoA dehydrogenase / enoyl-CoA hydratase / 3-hydroxybutyryl-CoA epimerase: KKY_2525.
23. (S)-Hydroxyhexanoyl-CoA <=> 3-Oxohexanoyl-CoA. (S)-Hydroxyhexanoyl-CoA + NAD+ <=> 3-Oxohexanoyl-CoA + NADH + H+ (R04748, EC 1.1.1.35). Catalysed by 3-hydroxyacyl-CoA dehydrogenase / enoyl-CoA hydratase / 3-hydroxybutyryl-CoA epimerase: KKY_2525.
24. 3-Oxohexanoyl-CoA <=> Butanoyl-CoA + Acetyl-CoA. Acetyl-CoA + Butanoyl-CoA <=> CoA + 3-Oxohexanoyl-CoA (R01177, EC 2.3.1.9). Catalysed by acetyl-CoA C-acetyltransferase: KKY_2317, KKY_2324, KKY_2524.
25. Butanoyl-CoA <=> Crotonoyl-CoA. Butanoyl-CoA + FAD <=> FADH2 + Crotonoyl-CoA (R01175, EC 1.3.99.-). Catalysed by acyl-CoA dehydrogenase: KKY_2526.
26. Crotonoyl-CoA <=> (S)-3-Hydroxybutanoyl-CoA. (S)-3-Hydroxybutanoyl-CoA <=> Crotonoyl-CoA + H2O (R03026, EC 4.2.1.17). Catalysed by 3-hydroxyacyl-CoA dehydrogenase / enoyl-CoA hydratase / 3-hydroxybutyryl-CoA epimerase: KKY_2525.
27. (S)-3-Hydroxybutanoyl-CoA <=> Acetoacetyl-CoA. (S)-3-Hydroxybutanoyl-CoA + NAD+ <=> Acetoacetyl-CoA + NADH + H+ (R01975, EC 1.1.1.35). Catalysed by 3-hydroxyacyl-CoA dehydrogenase / enoyl-CoA hydratase / 3-hydroxybutyryl-CoA epimerase: KKY_2525.
28. Acetoacetyl-CoA <=> Acetyl-CoA. 2 Acetyl-CoA <=> CoA + Acetoacetyl-CoA (R00238, EC 2.3.1.9). Catalysed by acetyl-CoA C-acetyltransferase: KKY_2317, KKY_2324, KKY_2524.

[Further reactions]
- Hexadecanoic acid => Palmitoyl-CoA. ATP + Hexadecanoic acid + CoA <=> AMP + Palmitoyl-CoA + Diphosphate (R01280, EC 6.2.1.3). Catalysed by long-chain-fatty-acid---CoA ligase: KKY_2527.
- Hexadecanoyl-[acp] => 3-Oxostearoyl-[acp]. Hexadecanoyl-[acp] + Malonyl-[acyl-carrier protein] <=> 3-Oxostearoyl-[acp] + Acyl-carrier protein + CO2 (R07762, EC 2.3.1.179, 2.3.1.41). Catalysed by 3-oxoacyl-[acyl-carrier-protein] synthase I: KKY_3430; 3-oxoacyl-[acyl-carrier-protein] synthase II: KKY_1016, KKY_1839.
- 3-Oxostearoyl-[acp] => (3R)-3-Hydroxyoctadecanoyl-[acyl-carrier protein]. 3-Oxostearoyl-[acp] + NADPH + H+ <=> (3R)-3-Hydroxyoctadecanoyl-[acyl-carrier protein] + NADP+ (R07763, EC 1.1.1.100). Catalysed by 3-oxoacyl-[acyl-carrier protein] reductase: KKY_1014, KKY_2569, KKY_3839, KKY_3848, KKY_p1.
- (3R)-3-Hydroxyoctadecanoyl-[acyl-carrier protein] => (2E)-Octadecenoyl-[acp]. (3R)-3-Hydroxyoctadecanoyl-[acyl-carrier protein] <=> (2E)-Octadecenoyl-[acp] + H2O (R07764, EC 2.3.1.-, 4.2.1.-). Catalysed by 3-hydroxyacyl-[acyl-carrier-protein] dehydratase: KKY_1345.
- (2E)-Octadecenoyl-[acp] => Octadecanoyl-[acyl-carrier protein]. (2E)-Octadecenoyl-[acp] + NADH + H+ <=> Octadecanoyl-[acyl-carrier protein] + NAD+ (R07765, EC 1.3.1.9). Catalysed by enoyl-[acyl-carrier protein] reductase I: KKY_583.

[Modules complete in this genome]
- beta-Oxidation, acyl-CoA synthesis (M00086)
- Fatty acid biosynthesis, initiation (M00082)
- Fatty acid biosynthesis, elongation (M00083)
